Folate metabolism in Cutibacterium acnes HL043PA1
Subsystem of AGORA2 Cutibacterium acnes HL043PA1, a genome-scale metabolic model of Cutibacterium acnes HL043PA1, version 2.01. It holds 30 reactions and 31 genes.

1. 4-amino-4-deoxychorismate synthase, EC 2.6.1.85
   chorismate + L-glutamine → 4-amino-4-deoxychorismate + L-glutamate  (cytosol)
   Genes: 765072.3.1609_21_22.peg or 765072.3.1609_21_22.peg

2. 4-aminobenzoate synthase, EC 4.1.3.38
   4-amino-4-deoxychorismate → 4-Aminobenzoate + H+ + Pyruvate  (cytosol)
   Genes: 765072.3.280.peg

3. dihydropteroate synthase, EC 2.5.1.15
   2-Amino-4-hydroxy-6-hydroxymethyl-7,8-dihydropteridine + 4-Aminobenzoate → Dihydropteroate + H2O  (cytosol)
   Genes: (WP_002517047.1 or HMPREF9570_RS04760) or WP_002520560.1

4. dihydrofolate synthase, EC 6.3.2.12
   ATP + Dihydropteroate + L-glutamate → ADP + 7,8-Dihydrofolate + H+ + phosphate  (cytosol)
   Genes: 765072.3.671_11_19.peg

5. dihydrofolate reductase, EC 1.5.1.3
   7,8-Dihydrofolate + NADP+ ⇌ Folate + NADPH  (cytosol)
   Genes: HMPREF9570_RS01360

6. Dihydrofolate Reductase, EC 1.5.1.3
   7,8-Dihydrofolate + H+ + NADPH ⇌ NADP+ + 5,6,7,8-Tetrahydrofolate  (cytosol)
   Genes: 765072.3.2182_12.peg

7. 5-Formyltetrahydrofolate:L-glutamate N-formiminotransferase
   5-formyltetrahydrofolate(2-) + L-glutamate ⇌ H+ + N-Formyl-L-glutamate + 5,6,7,8-Tetrahydrofolate  (cytosol)
   Genes: WP_002517988.1 or HMPREF9570_RS0111685

8. TetrahydrofolateL-glutamate gamma-ligase (ADP-forming), EC 6.3.2.17
   ATP + L-glutamate + 5,6,7,8-Tetrahydrofolate → ADP + H+ + phosphate + Tetrahydrofolyl-[Glu](2)  (cytosol)
   Genes: 765072.3.671_11_19.peg

9. Formate-Tetrahydrofolate Ligase, EC 6.3.2.17
   ATP + Formate + 5,6,7,8-Tetrahydrofolate → 10-Formyltetrahydrofolate + ADP + phosphate  (cytosol)
   Genes: HMPREF9570_RS09595 or WP_032496461.1

10. Folylpolyglutamate Synthetase (10Fthf), EC 6.3.2.17
   10-Formyltetrahydrofolate + ATP + 4 L-glutamate → 10-formyltetrahydrofolate-[Glu](5) + ADP + 3 H2O + H+ + phosphate  (cytosol)
   Genes: HMPREF9570_RS08435 and HMPREF9570_RS08435

11. formyltetrahydrofolate deformylase, EC 3.5.1.10
   10-Formyltetrahydrofolate + H2O → Formate + H+ + 5,6,7,8-Tetrahydrofolate  (cytosol)
   Genes: HMPREF9570_RS01675 or WP_002516034.1

12. Glutamate formiminotransferase (EC 2.1.2.5) @ Glutamate formyltransferase
   5-Formiminotetrahydrofolate + L-glutamate ⇌ N-Formimidoyl-L-glutamate + H+ + 5,6,7,8-Tetrahydrofolate  (cytosol)
   Genes: HMPREF9570_RS0111685 or WP_002517988.1

13. Glycine Cleavage System, EC 2.1.2.10
   Glycine + NAD+ + 5,6,7,8-Tetrahydrofolate → CO2 + 5,10-Methylenetetrahydrofolate + NADH + Ammonium  (cytosol)
   Genes: WP_002515979.1 or HMPREF9570_RS01710

14. methylenetetrahydrofolate reductase NADPH2, EC 1.5.1.20
   5-Methyltetrahydrofolate + NADP+ ⇌ 2 H+ + 5,10-Methylenetetrahydrofolate + NADPH  (cytosol)
   Genes: HMPREF9570_RS08840

15. Methylenetetrahydrofolate Dehydrogenase (NADP), EC 1.5.1.5
   5,10-Methylenetetrahydrofolate + NADP+ ⇌ 5,10-Methenyltetrahydrofolate + NADPH  (cytosol)
   Genes: HMPREF9570_RS01690 and HMPREF9570_RS01690

16. aminomethyltransferase
   5-formyltetrahydrofolate(2-) + H+ ⇌ H2O + 5,10-Methenyltetrahydrofolate  (cytosol)
   Genes: WP_002515979.1 or HMPREF9570_RS01710

17. Methenyltetrahydrofolate Cyclohydrolase, EC 3.5.4.9
   H2O + 5,10-Methenyltetrahydrofolate ⇌ 10-Formyltetrahydrofolate + H+  (cytosol)
   Genes: (HMPREF9570_RS09595 or WP_032496461.1) or (HMPREF9570_RS01690 and HMPREF9570_RS01690)

18. rxn03005
   N2-Formyl-N1-(5-phospho-D-ribosyl)glycinamide + 2 H+ + 5,6,7,8-Tetrahydrofolate ⇌ N1-(5-Phospho-D-ribosyl)glycinamide + H2O + 5,10-Methenyltetrahydrofolate  (cytosol)
   Genes: WP_002515979.1 or HMPREF9570_RS01710

19. dihydropteroate synthase, EC 2.5.1.15
   2-Amino-4-hydroxy-6-hydroxymethyl-7,8-dihydropteridine diphosphate + 4-Aminobenzoate → Dihydropteroate + Diphosphate  (cytosol)
   Genes: 765072.3.1451.peg

20. alkaline phosphatase (Dihydroneopterin), EC 3.1.3.1
   7,8-dihydroneopterin 3-triphosphate(4-) + 3 H2O → Dihydroneopterin + 2 H+ + 3 phosphate  (cytosol)
   Genes: WP_002515785.1 or WP_002513310.1 or WP_002515940.1 or WP_002515873.1

21. dihydroneopterin aldolase, EC 4.1.2.25
   Dihydroneopterin → 2-Amino-4-hydroxy-6-hydroxymethyl-7,8-dihydropteridine + glycolaldehyde  (cytosol)
   Genes: 765072.3.1450_7.peg

22. 2-amino-4-hydroxy-6-hydroxymethyldihydropteridine diphosphokinase, EC 2.7.6.3
   2-Amino-4-hydroxy-6-hydroxymethyl-7,8-dihydropteridine + ATP → 2-Amino-4-hydroxy-6-hydroxymethyl-7,8-dihydropteridine diphosphate + AMP + H+  (cytosol)
   Genes: 765072.3.1449.peg

23. Meso-diaminopimelate D-dehydrogenase, EC 1.4.1.16
   meso-2,6-Diaminoheptanedioate + H2O + NADP+ ⇌ H+ + L-2-Amino-6-oxopimelate + NADPH + Ammonium  (cytosol)
   Genes: 765072.3.1109.peg

24. Dihydroneopterin triphosphate pyrophosphatase, EC 3.6.1.-
   7,8-dihydroneopterin 3-triphosphate(4-) + H2O → Dihydroneopterin monophosphate + H+ + Diphosphate  (cytosol)

25. Dihydroneopterin monophosphate dephosphorylase, EC 3.6.1.-
   Dihydroneopterin monophosphate + H2O → Dihydroneopterin + phosphate  (cytosol)

26. 5-Formethyltetrahydrofolate Cyclo-Ligase, EC 6.3.3.2
   5-formyltetrahydrofolate(2-) + ATP → ADP + 5,10-Methenyltetrahydrofolate + phosphate  (cytosol)
   Genes: (HMPREF9570_RS05775 or WP_002517401.1) or HMPREF9570_RS10595

27. GTP 7, 8-8, 9-Dihydrolase, EC 3.5.4.16
   GTP + H2O → Formamidopyrimidine nucleoside triphosphate  (cytosol)
   Genes: HMPREF9570_RS04720

28. Formamidopyrimidine Nucleoside Triphosphate 7, 8-8, 9-Dihydrolase, EC 3.5.4.16
   Formamidopyrimidine nucleoside triphosphate + H2O → 2,5-Diaminopyrimidine nucleoside triphosphate + Formate + H+  (cytosol)
   Genes: HMPREF9570_RS04720

29. GTP 7, 8-8, 9-Dihydrolase, EC 3.5.4.16
   2,5-Diaminopyrimidine nucleoside triphosphate → 2,5-Diamino-6-(5-triphosphoryl-3,4-trihydroxy-2-oxopentyl)- amino-4-oxopyrimidine  (cytosol)
   Genes: HMPREF9570_RS04720

30. 2-Amino-4-Hydroxy-6- (Erythro-1, 2, 3-Trihydroxypropyl) Dihydropteridine Triphosphate 7, 8-8, 9-Dihydrolase, EC 3.5.4.16
   7,8-dihydroneopterin 3-triphosphate(4-) + H2O → 2,5-Diamino-6-(5-triphosphoryl-3,4-trihydroxy-2-oxopentyl)- amino-4-oxopyrimidine  (cytosol)
   Genes: HMPREF9570_RS04720

Genes: WP_002517988.1, HMPREF9570_RS0111685, 765072.3.280.peg, 765072.3.1609_21_22.peg, WP_002515785.1, WP_002513310.1, WP_002515940.1, WP_002515873.1, 765072.3.1109.peg, HMPREF9570_RS01360, 765072.3.2182_12.peg, 765072.3.671_11_19.peg, 765072.3.1450_7.peg, WP_002517047.1, HMPREF9570_RS04760, WP_002520560.1, 765072.3.1451.peg, WP_002515979.1, HMPREF9570_RS01710, HMPREF9570_RS08435, HMPREF9570_RS05775, WP_002517401.1, HMPREF9570_RS10595, HMPREF9570_RS01675, WP_002516034.1, HMPREF9570_RS09595, WP_032496461.1, 765072.3.1449.peg, HMPREF9570_RS08840, HMPREF9570_RS01690, HMPREF9570_RS04720